Pyruvate metabolism in Salmonella enterica subsp enterica serovar Enteritidis str CDC 2010K 1010
Subsystem of AGORA2 Salmonella enterica subsp enterica serovar Enteritidis str CDC 2010K 1010, a genome-scale metabolic model of Salmonella enterica subsp enterica serovar Enteritidis str CDC 2010K 1010, version 2.01. It holds 24 reactions and 33 genes.

- Aminoacetaldehyde + H2O + NAD+ <=> Glycine + 2 H+ + NADH in the cytosol. aldehyde dehydrogenase (aminoacetaldehyde, nad[c]) (EC 1.2.1.3), encoded by SEEE1010_RS35070. MetaNetX MNXR27865.
- CO2 + NADH + Succinyl-CoA => 2-Oxoglutarate + CoA + NAD+ in the cytosol. 2-Oxogluterate synthase (EC 1.2.4.2, 1.8.1.4, 2.3.1.61), encoded by SEEE1010_RS39665 or SEEE1010_RS39660. MetaNetX MNXR595.
- D-Glyceraldehyde + H+ + NADH <=> Glycerol + NAD+ in the cytosol. alcohol dehydrogenase (glycerol) (EC 1.1.1.1), encoded by SEEE1010_RS43620 or SEEE1010_RS37810 or SEEE1010_RS42615. MetaNetX MNXR68334.
- H2O + (S)-lactaldehyde + NAD+ => 2 H+ + L-lactate + NADH in the cytosol. Lactaldehyde Dehydrogenase (EC 1.2.1.22), encoded by SEEE1010_RS27235 or SEEE1010_RS25295. Rhea 14280; KEGG R01446; MetaNetX MNXR101018.
- 2 Ferricytochrome c + L-lactate => 2 Ferrocytochrome C + 2 H+ + Pyruvate in the cytosol. L-Lactate dehydrogenase, irreversible, encoded by SEEE1010_RS42140.
- D-lactate + NAD+ <=> H+ + NADH + Pyruvate in the cytosol. D-Lactate Dehydrogenase (EC 1.1.1.28), encoded by SEEE1010_RS29360 or SEEE1010_RS43020. Rhea 16372; KEGG R00704; MetaNetX MNXR101037.
- CoA + Pyruvate => Acetyl-CoA + Formate in the cytosol. pyruvate formate lyase (EC 2.3.1.54), encoded by (SEEE1010_RS25655 or SEEE1010_RS45600 or SEEE1010_RS39220 or SEEE1010_RS34515) or (SEEE1010_RS39215 or SEEE1010_RS45610 or SEEE1010_RS25660). MetaNetX MNXR4175.
- Acetaldehyde + CoA + NAD+ <=> Acetyl-CoA + H+ + NADH in the cytosol. acetaldehyde dehydrogenase (acetylating) (EC 1.2.1.10), encoded by SEEE1010_RS43620 or SEEE1010_RS28355. MetaNetX MNXR353.
- Acetyl-CoA + Carboxybiotin-carboxyl-carrier protein => Holocarboxylase (biotin covalent bound to Lys residue of apoC) + Malonyl-CoA in the cytosol. Acetyl-CoA:carbon-dioxide ligase (ADP-forming) (EC 6.4.1.2), encoded by SEEE1010_RS33685 and SEEE1010_RS27845. MetaNetX MNXR48676.
- Acetyl-CoA + CO2 + Reduced ferredoxin <=> CoA + Oxidized ferredoxin + H+ + Pyruvate in the cytosol. Pyruvate-flavodoxin oxidoreductase (EC 1.2.7.-) (EC 1.2.7.1), encoded by SEEE1010_RS43035. MetaNetX MNXR84837.
- H2O + Pyruvate + Ubiquinone-8 => Acetate + CO2 + Ubiquinol-8 in the cytosol. pyruvate oxidase (EC 1.2.2.2), encoded by SEEE1010_RS45770. MetaNetX MNXR55841.
- Acetate + ATP <=> Acetyl phosphate + ADP in the cytosol. acetate kinase (EC 2.7.2.1), encoded by SEEE1010_RS27695 or SEEE1010_RS34510. MetaNetX MNXR390.
- Acetyl phosphate + H2O => Acetate + H+ + phosphate in the cytosol. acylphosphatase (2) (EC 3.6.1.7), encoded by SEEE1010_RS45260. MetaNetX MNXR461.
- Acetyl-CoA + phosphate <=> Acetyl phosphate + CoA in the cytosol. phosphotransacetylase (EC 2.3.1.8), encoded by SEEE1010_RS27700. MetaNetX MNXR4502.
- H+ + Pyruvate => Acetaldehyde + CO2 in the cytosol. pyruvate decarboxylase (EC 4.1.1.1), encoded by SEEE1010_RS28060. MetaNetX MNXR4550.
- L-lactate + Ubiquinone-8 => Pyruvate + Ubiquinol-8 in the cytosol. L-Lactate dehydrogenase (ubiquinone) (EC 1.1.2.3), encoded by SEEE1010_RS42140. MetaNetX MNXR55668.
- L-lactate + Menaquinone 8 => Menaquinol 8 + Pyruvate in the cytosol. L-Lactate dehydrogenase (menaquinone) (EC 1.1.2.3), encoded by SEEE1010_RS42140. MetaNetX MNXR69304.
- L-malate + NADP+ => CO2 + NADPH + Pyruvate in the cytosol. Malic Enzyme (NADP) (EC 1.1.1.40), encoded by SEEE1010_RS28395. Rhea 18256; KEGG R00216; MetaNetX MNXR101443.
- Dihydroxyacetone phosphate => methylglyoxal + phosphate in the cytosol. Methylglyoxal Synthase (EC 4.2.3.3), encoded by SEEE1010_RS45295. Rhea 17940; KEGG R01016; MetaNetX MNXR101551.
- Reduced glutathione + methylglyoxal => (R)-S-lactoylglutathionate(1-) in the cytosol. Lactoylglutathione Lyase (EC 4.4.1.5), encoded by SEEE1010_RS31855. Rhea 19072; KEGG R02530; MetaNetX MNXR100355.
- H2O + (R)-S-lactoylglutathionate(1-) => Reduced glutathione + H+ + D-lactate in the cytosol. Hydroxyacylglutathione Hydrolase (EC 3.1.2.6), encoded by SEEE1010_RS41815. Rhea 25248; KEGG R01736; MetaNetX MNXR100353.
- 2 Ferricytochrome c + D-lactate => 2 Ferrocytochrome C + 2 H+ + Pyruvate in the cytosol. D-Lactate dehydrogenase irreversible (EC 1.1.2.4, 1.1.2.5), encoded by SEEE1010_RS29360 or SEEE1010_RS43020. MetaNetX MNXR68632.
- D-lactate + Ubiquinone-8 => Pyruvate + Ubiquinol-8 in the cytosol. D-lactate dehydrogenase (EC 1.1.2.4), encoded by SEEE1010_RS29360 or SEEE1010_RS43020. MetaNetX MNXR69308.
- H+ + Oxaloacetate + phosphate <=> CO2 + H2O + Phosphoenolpyruvate in the cytosol. phosphoenolpyruvate carboxylase, reversible (EC 4.1.1.31), encoded by SEEE1010_RS25680. MetaNetX MNXR4381.

Genes: SEEE1010_RS35070, SEEE1010_RS43620, SEEE1010_RS28355, SEEE1010_RS33685, SEEE1010_RS27845, SEEE1010_RS27695, SEEE1010_RS34510, SEEE1010_RS45260, SEEE1010_RS39665, SEEE1010_RS39660, SEEE1010_RS37810, SEEE1010_RS42615, SEEE1010_RS29360, SEEE1010_RS43020, SEEE1010_RS41815, SEEE1010_RS27235, SEEE1010_RS25295, SEEE1010_RS31855, SEEE1010_RS42140, SEEE1010_RS28395, SEEE1010_RS45295, SEEE1010_RS25655, SEEE1010_RS45600, SEEE1010_RS39220, SEEE1010_RS34515, SEEE1010_RS39215, SEEE1010_RS45610, SEEE1010_RS25660, SEEE1010_RS43035, SEEE1010_RS45770, SEEE1010_RS25680, SEEE1010_RS27700, SEEE1010_RS28060